One subsystem of Gut microbiome atlas model msp_0183, a genome-scale metabolic model of [Acetobacter] sp. 46 36 & CAG:267 / Alphaproteobacteria bacterium UBA7083 (metagenomic species pangenome msp_0183): 3 reactions.
The model file names no subsystems; reactions are grouped by the subsystem or pathway that their identifiers have in BiGG, VMH, KEGG or MetaCyc, so a group may be only a fragment of its pathway.

1. acetaldehyde:NAD+ oxidoreductase (CoA-acetylating), EC 1.2.1.10
   NAD + CoA + Acetaldehyde → NADH + Acetyl-CoA + H+  (cytosol)

2. L-Phenylalanine:2-oxoglutarate aminotransferase, EC 2.6.1.1, 2.6.1.1, 2.6.1.9, 2.6.1.5, 2.6.1.57, 2.6.1.58, 2.6.1.9
   2-Oxoglutarate + L-Phenylalanine ⇌ L-Glutamate + Phenylpyruvate  (cytosol)

3. S-Adenosyl-L-methionine:caffeoyl-CoA 3-O-methyltransferase, EC 2.1.1.104
   S-Adenosyl-L-methionine + Caffeoyl-CoA → S-Adenosyl-homocysteine + H+ + Feruloyl-CoA  (cytosol)

Subsystem: Phenylalanine metabolism